2-Oxocarboxylic acid metabolism - Ornithinimicrobium faecis
KEGG pathway ofa01210
Organism: Ornithinimicrobium faecis (Prokaryotes > Bacteria > Actinomycetota > Ornithinimicrobium)
The steps and any description are KEGG's general ones. This genome's genes are matched to them by orthology.
Class: Pathway map

Valine/isoleucine biosynthesis, pyruvate => valine / 2-oxobutanoate => isoleucine (module M00019, complete in this genome):
1. Pyruvate => (S)-2-Acetolactate. (S)-2-Acetolactate + CO2 <=> 2 Pyruvate (R00226, EC 2.2.1.6). Catalysed by acetolactate synthase I/II/III large subunit: NF556_02645, NF556_05325; acetolactate synthase I/III small subunit: ilvN (NF556_02650).
2. (S)-2-Acetolactate <=> 3-Hydroxy-3-methyl-2-oxobutanoic acid (R05071, EC 1.1.1.86). Catalysed by ketol-acid reductoisomerase: ilvC (NF556_02655), NF556_16980.
3. 3-Hydroxy-3-methyl-2-oxobutanoic acid => (R)-2,3-Dihydroxy-3-methylbutanoate. (R)-2,3-Dihydroxy-3-methylbutanoate + NADP+ <=> 3-Hydroxy-3-methyl-2-oxobutanoic acid + NADPH + H+ (R04440, EC 1.1.1.86). Catalysed by ketol-acid reductoisomerase: ilvC, NF556_16980.
* Alternative to steps 2-3: (S)-2-Acetolactate => (R)-2,3-Dihydroxy-3-methylbutanoate. (R)-2,3-Dihydroxy-3-methylbutanoate + NADP+ <=> (S)-2-Acetolactate + NADPH + H+ (R04439, EC 1.1.1.86). Catalysed by ketol-acid reductoisomerase: ilvC, NF556_16980.
4. (R)-2,3-Dihydroxy-3-methylbutanoate => 3-Methyl-2-oxobutanoic acid. (R)-2,3-Dihydroxy-3-methylbutanoate <=> 3-Methyl-2-oxobutanoic acid + H2O (R04441, EC 4.2.1.9). Catalysed by dihydroxy-acid dehydratase: ilvD (NF556_02660).
5. 3-Methyl-2-oxobutanoic acid <=> L-Valine. L-Valine + 2-Oxoglutarate <=> 3-Methyl-2-oxobutanoic acid + L-Glutamate (R01214, EC 2.6.1.42). Catalysed by branched-chain amino acid aminotransferase: NF556_10125, NF556_16975.
6. New starting compound: 2-Oxobutanoate => (S)-2-Aceto-2-hydroxybutanoate. Pyruvate + 2-Oxobutanoate <=> (S)-2-Aceto-2-hydroxybutanoate + CO2 (R08648, EC 2.2.1.6). Catalysed by acetolactate synthase I/II/III large subunit: NF556_02645, NF556_05325; acetolactate synthase I/III small subunit: ilvN.
7. (S)-2-Aceto-2-hydroxybutanoate <=> (R)-3-Hydroxy-3-methyl-2-oxopentanoate (R05069, EC 1.1.1.86). Catalysed by ketol-acid reductoisomerase: ilvC, NF556_16980.
8. (R)-3-Hydroxy-3-methyl-2-oxopentanoate => (R)-2,3-Dihydroxy-3-methylpentanoate. (R)-2,3-Dihydroxy-3-methylpentanoate + NADP+ <=> (R)-3-Hydroxy-3-methyl-2-oxopentanoate + NADPH + H+ (R05068, EC 1.1.1.86). Catalysed by ketol-acid reductoisomerase: ilvC, NF556_16980.
9. (R)-2,3-Dihydroxy-3-methylpentanoate => (S)-3-Methyl-2-oxopentanoic acid. (R)-2,3-Dihydroxy-3-methylpentanoate <=> (S)-3-Methyl-2-oxopentanoic acid + H2O (R05070, EC 4.2.1.9). Catalysed by dihydroxy-acid dehydratase: ilvD.
10. (S)-3-Methyl-2-oxopentanoic acid <=> L-Isoleucine. L-Isoleucine + 2-Oxoglutarate <=> (S)-3-Methyl-2-oxopentanoic acid + L-Glutamate (R02199, EC 2.6.1.42). Catalysed by branched-chain amino acid aminotransferase: NF556_10125, NF556_16975.

Citrate cycle, first carbon oxidation, oxaloacetate => 2-oxoglutarate (module M00010, complete in this genome):
1. Oxaloacetate + Acetyl-CoA => Citrate. Citrate + CoA <=> Acetyl-CoA + H2O + Oxaloacetate (R00351, EC 2.3.3.1). Catalysed by citrate synthase: NF556_05035, NF556_13180, NF556_13185.
2. Citrate => Isocitrate. Citrate <=> cis-Aconitate + H2O (R01325, EC 4.2.1.3). Catalysed by aconitate hydratase A / 2-methylisocitrate dehydratase: NF556_09035. Then: Isocitrate <=> cis-Aconitate + H2O (R01900, EC 4.2.1.3). Catalysed by aconitate hydratase A / 2-methylisocitrate dehydratase: NF556_09035. Alternatively: Citrate <=> Isocitrate (R01324, EC 4.2.1.3). Catalysed by aconitate hydratase A / 2-methylisocitrate dehydratase: NF556_09035.
3. Isocitrate => 2-Oxoglutarate. Isocitrate + NADP+ <=> Oxalosuccinate + NADPH + H+ (R01899, EC 1.1.1.42). Catalysed by isocitrate dehydrogenase: NF556_14300. Then: Oxalosuccinate <=> 2-Oxoglutarate + CO2 (R00268, EC 1.1.1.42). Catalysed by isocitrate dehydrogenase: NF556_14300. Alternatively: Isocitrate + NADP+ <=> 2-Oxoglutarate + CO2 + NADPH + H+ (R00267, EC 1.1.1.42). Catalysed by isocitrate dehydrogenase: NF556_14300.

Leucine biosynthesis, 2-oxoisovalerate => 2-oxoisocaproate (module M00432, complete in this genome):
1. 3-Methyl-2-oxobutanoic acid + Acetyl-CoA => alpha-Isopropylmalate. alpha-Isopropylmalate + CoA <=> Acetyl-CoA + 3-Methyl-2-oxobutanoic acid + H2O (R01213, EC 2.3.3.13). Catalysed by 2-isopropylmalate synthase: leuA (NF556_17495).
2. alpha-Isopropylmalate => (2R,3S)-3-Isopropylmalate. alpha-Isopropylmalate <=> 2-Isopropylmaleate + H2O (R03968, EC 4.2.1.33). Catalysed by 3-isopropylmalate/(R)-2-methylmalate dehydratase large subunit: leuC (NF556_17480); 3-isopropylmalate/(R)-2-methylmalate dehydratase small subunit: leuD (NF556_17485). Then: (2R,3S)-3-Isopropylmalate <=> 2-Isopropylmaleate + H2O (R04001, EC 4.2.1.33). Catalysed by 3-isopropylmalate/(R)-2-methylmalate dehydratase large subunit: leuC; 3-isopropylmalate/(R)-2-methylmalate dehydratase small subunit: leuD.
3. (2R,3S)-3-Isopropylmalate => 4-Methyl-2-oxopentanoate. (2R,3S)-3-Isopropylmalate + NAD+ <=> (2S)-2-Isopropyl-3-oxosuccinate + NADH + H+ (R04426, EC 1.1.1.85). Catalysed by 3-isopropylmalate dehydrogenase: NF556_17475. Then: 4-Methyl-2-oxopentanoate + CO2 <=> (2S)-2-Isopropyl-3-oxosuccinate (R01652). Non-enzymatic.

Ectoine biosynthesis, aspartate => ectoine (module M00033, complete in this genome):
1. L-Aspartate => 4-Phospho-L-aspartate. ATP + L-Aspartate <=> ADP + 4-Phospho-L-aspartate (R00480, EC 2.7.2.4). Catalysed by aspartate kinase: NF556_12240, NF556_14695.
2. 4-Phospho-L-aspartate => L-Aspartate 4-semialdehyde. L-Aspartate 4-semialdehyde + Orthophosphate + NADP+ <=> 4-Phospho-L-aspartate + NADPH + H+ (R02291, EC 1.2.1.11). Catalysed by aspartate-semialdehyde dehydrogenase: NF556_14700.
3. L-Aspartate 4-semialdehyde => L-2,4-Diaminobutanoate. L-Glutamate + L-Aspartate 4-semialdehyde <=> 2-Oxoglutarate + L-2,4-Diaminobutanoate (R06977, EC 2.6.1.76). Catalysed by diaminobutyrate-2-oxoglutarate transaminase: ectB (NF556_12230).
4. L-2,4-Diaminobutanoate => N(gamma)-Acetyldiaminobutyrate. L-2,4-Diaminobutanoate + Acetyl-CoA <=> N(gamma)-Acetyldiaminobutyrate + CoA (R06978, EC 2.3.1.178). Catalysed by L-2,4-diaminobutyric acid acetyltransferase: ectA (NF556_12235).
5. N(gamma)-Acetyldiaminobutyrate => Ectoine. N(gamma)-Acetyldiaminobutyrate <=> H2O + Ectoine (R06979, EC 4.2.1.108). Catalysed by L-ectoine synthase: NF556_12225.

Isoleucine biosynthesis, pyruvate => 2-oxobutanoate (module M00535, partly present):
1. Pyruvate => (R)-2-Methylmalate. Reaction R07399. No gene is listed for this step.
2. (R)-2-Methylmalate => 2-Methylmaleate. (R)-2-Methylmalate <=> 2-Methylmaleate + H2O (R03896, EC 4.2.1.35). Catalysed by 3-isopropylmalate/(R)-2-methylmalate dehydratase large subunit: leuC; 3-isopropylmalate/(R)-2-methylmalate dehydratase small subunit: leuD.
3. 2-Methylmaleate => D-erythro-3-Methylmalate. 2-Methylmaleate + H2O <=> D-erythro-3-Methylmalate (R03898, EC 4.2.1.35). Catalysed by 3-isopropylmalate/(R)-2-methylmalate dehydratase large subunit: leuC; 3-isopropylmalate/(R)-2-methylmalate dehydratase small subunit: leuD.
4. D-erythro-3-Methylmalate => 2-Oxobutanoate. 2-Oxobutanoate + CO2 + NADH + H+ <=> D-erythro-3-Methylmalate + NAD+ (R00994, EC 1.1.1.85). Catalysed by 3-isopropylmalate dehydrogenase: NF556_17475.

Further reactions:
* N-Acetylornithine => L-Ornithine. N-Acetylornithine + H2O <=> Acetate + L-Ornithine (R00669, EC 3.5.1.16). Catalysed by acetylornithine deacetylase: NF556_14970.
* 2-Oxoglutarate <=> L-Glutamate. L-Alanine + 2-Oxoglutarate <=> Pyruvate + L-Glutamate (R00258, EC 2.6.1.2). Catalysed by alanine-synthesizing transaminase: NF556_14520.
* Links 2-Oxoglutarate + L-Phenylalanine and L-Glutamate + Phenylpyruvate. L-Phenylalanine + 2-Oxoglutarate <=> Phenylpyruvate + L-Glutamate (R00694, EC 2.6.1.1). Catalysed by aspartate aminotransferase: NF556_04345, NF556_06635.
* Links 2-Oxoglutarate + L-Tyrosine and L-Glutamate + 3-(4-Hydroxyphenyl)pyruvate. L-Tyrosine + 2-Oxoglutarate <=> 3-(4-Hydroxyphenyl)pyruvate + L-Glutamate (R00734, EC 2.6.1.1). Catalysed by aspartate aminotransferase: NF556_04345, NF556_06635.
* 2-Oxoglutarate => Succinyl-CoA. 2 Reduced ferredoxin + Succinyl-CoA + CO2 + 2 H+ <=> 2 Oxidized ferredoxin + 2-Oxoglutarate + CoA (R01197, EC 1.2.7.11, 1.2.7.3). Catalysed by 2-oxoglutarate/2-oxoacid ferredoxin oxidoreductase subunit alpha: NF556_04055; 2-oxoglutarate/2-oxoacid ferredoxin oxidoreductase subunit beta: NF556_04050.
* 2-Oxoglutarate => Succinyl-CoA. 2-Oxoglutarate + CoA + NAD+ <=> Succinyl-CoA + CO2 + NADH + H+ (R08549, EC 1.2.1.105). Catalysed by dihydrolipoyl dehydrogenase: lpdA (NF556_02620), lpdA (NF556_08255); multifunctional 2-oxoglutarate metabolism enzyme: NF556_17425.
* 2-Oxoadipate => Glutaryl-CoA. 2-Oxoadipate + CoA + NAD+ <=> Glutaryl-CoA + CO2 + NADH + H+ (R01933, EC 1.2.1.-). Catalysed by dihydrolipoyl dehydrogenase: lpdA.
* 2-Oxoadipate <=> L-2-Aminoadipate. L-2-Aminoadipate + 2-Oxoglutarate <=> 2-Oxoadipate + L-Glutamate (R01939, EC 2.6.1.39). Catalysed by 2-aminoadipate transaminase: NF556_14965.
* Pyruvate => Acetyl-CoA. Pyruvate + CoA + NAD+ <=> Acetyl-CoA + CO2 + NADH + H+ (R00209, EC 1.2.1.104). Catalysed by pyruvate dehydrogenase E1 component: aceE (NF556_12360); dihydrolipoyl dehydrogenase: lpdA; pyruvate dehydrogenase E2 component (dihydrolipoyllysine-residue acetyltransferase): sucB (NF556_08250).
* Pyruvate => Acetyl-CoA. 2 Reduced ferredoxin + Acetyl-CoA + CO2 + 2 H+ <=> 2 Oxidized ferredoxin + Pyruvate + CoA (R01196, EC 1.2.7.11). Catalysed by 2-oxoglutarate/2-oxoacid ferredoxin oxidoreductase subunit alpha: NF556_04055; 2-oxoglutarate/2-oxoacid ferredoxin oxidoreductase subunit beta: NF556_04050.
* 3-Methyl-2-oxobutanoic acid => 2-Methylpropanoyl-CoA. 3-Methyl-2-oxobutanoic acid + CoA + NAD+ <=> 2-Methylpropanoyl-CoA + CO2 + NADH + H+ (R01210, EC 1.2.1.25). Catalysed by 2-oxoisovalerate dehydrogenase E1 component subunit alpha: pdhA (NF556_01400), pdhA (NF556_19875); 2-oxoisovalerate dehydrogenase E1 component subunit beta: NF556_01405, NF556_19880; dihydrolipoyl dehydrogenase: lpdA; 2-oxoisovalerate dehydrogenase E2 component (dihydrolipoyl transacylase): NF556_01410, NF556_19885.
* 2-Oxobutanoate <=> (S)-2-Aminobutanoate. (S)-2-Aminobutanoate + 2-Oxoglutarate <=> 2-Oxobutanoate + L-Glutamate (R10991, EC 2.6.1.42). Catalysed by branched-chain amino acid aminotransferase: NF556_10125, NF556_16975.
* (S)-3-Methyl-2-oxopentanoic acid => (S)-2-Methylbutanoyl-CoA. (S)-3-Methyl-2-oxopentanoic acid + CoA + NAD+ <=> (S)-2-Methylbutanoyl-CoA + CO2 + NADH + H+ (R03171, EC 1.2.1.25). Catalysed by 2-oxoisovalerate dehydrogenase E1 component subunit alpha: pdhA; 2-oxoisovalerate dehydrogenase E1 component subunit beta: NF556_01405, NF556_19880; dihydrolipoyl dehydrogenase: lpdA; 2-oxoisovalerate dehydrogenase E2 component (dihydrolipoyl transacylase): NF556_01410, NF556_19885.
* Oxaloacetate <=> L-Aspartate. L-Aspartate + 2-Oxoglutarate <=> Oxaloacetate + L-Glutamate (R00355, EC 2.6.1.1). Catalysed by aspartate aminotransferase: NF556_04345, NF556_06635.
* alpha-Isopropylmalate => (2R,3S)-3-Isopropylmalate. (2R,3S)-3-Isopropylmalate <=> alpha-Isopropylmalate (R10170, EC 4.2.1.33). Catalysed by 3-isopropylmalate/(R)-2-methylmalate dehydratase large subunit: leuC; 3-isopropylmalate/(R)-2-methylmalate dehydratase small subunit: leuD.
* (2R,3S)-3-Isopropylmalate => 4-Methyl-2-oxopentanoate. (2R,3S)-3-Isopropylmalate + NAD+ <=> 4-Methyl-2-oxopentanoate + CO2 + NADH + H+ (R10052, EC 1.1.1.85). Catalysed by 3-isopropylmalate dehydrogenase: NF556_17475.
* 4-Methyl-2-oxopentanoate <=> L-Leucine. L-Leucine + 2-Oxoglutarate <=> 4-Methyl-2-oxopentanoate + L-Glutamate (R01090, EC 2.6.1.42). Catalysed by branched-chain amino acid aminotransferase: NF556_10125, NF556_16975.
* 4-Methyl-2-oxopentanoate => 3-Methylbutanoyl-CoA. 4-Methyl-2-oxopentanoate + CoA + NAD+ <=> 3-Methylbutanoyl-CoA + CO2 + NADH + H+ (R01651, EC 1.2.1.25). Catalysed by 2-oxoisovalerate dehydrogenase E1 component subunit alpha: pdhA; 2-oxoisovalerate dehydrogenase E1 component subunit beta: NF556_01405, NF556_19880; dihydrolipoyl dehydrogenase: lpdA; 2-oxoisovalerate dehydrogenase E2 component (dihydrolipoyl transacylase): NF556_01410, NF556_19885.
* L-Alanine <=> Pyruvate. L-Alanine + Glyoxylate <=> Pyruvate + Glycine (R00369, EC 2.6.1.-). Catalysed by 2-aminoadipate transaminase: NF556_14965.
* 2-(2'-Methylthio)ethylmalic acid <=> 3-(2'-Methylthio)ethylmalic acid (R08620, EC 4.2.1.170). Catalysed by 3-isopropylmalate/(R)-2-methylmalate dehydratase large subunit: leuC.
* Links 2-Oxo-5-methylthiopentanoic acid and Homomethionine. 2-Oxo-5-methylthiopentanoic acid + L-Amino acid <=> Homomethionine + 2-Oxo acid (R08622, EC 2.6.1.-). Catalysed by branched-chain amino acid aminotransferase: NF556_10125, NF556_16975.
* 2-(3'-Methylthio)propylmalic acid <=> 3-(3'-Methylthio)propylmalic acid (R08624, EC 4.2.1.170). Catalysed by 3-isopropylmalate/(R)-2-methylmalate dehydratase large subunit: leuC.
* Links 2-Oxo-6-methylthiohexanoic acid and Dihomomethionine. 2-Oxo-6-methylthiohexanoic acid + L-Amino acid <=> Dihomomethionine + 2-Oxo acid (R08626, EC 2.6.1.-). Catalysed by branched-chain amino acid aminotransferase: NF556_10125, NF556_16975.
* 2-(4'-Methylthio)butylmalic acid <=> 3-(4'-Methylthio)butylmalic acid (R08628, EC 4.2.1.170). Catalysed by 3-isopropylmalate/(R)-2-methylmalate dehydratase large subunit: leuC.
* 2-(5'-Methylthio)pentylmalic acid <=> 3-(5'-Methylthio)pentylmalic acid (R08634, EC 4.2.1.170). Catalysed by 3-isopropylmalate/(R)-2-methylmalate dehydratase large subunit: leuC.
* 2-(6'-Methylthio)hexylmalic acid <=> 3-(6'-Methylthio)hexylmalic acid (R08641, EC 4.2.1.170). Catalysed by 3-isopropylmalate/(R)-2-methylmalate dehydratase large subunit: leuC.
* 2-(7'-Methylthio)heptylmalic acid <=> 3-(7'-Methylthio)heptylmalic acid (R08645, EC 4.2.1.170). Catalysed by 3-isopropylmalate/(R)-2-methylmalate dehydratase large subunit: leuC.

Modules complete in this genome:
* Valine/isoleucine biosynthesis, pyruvate => valine / 2-oxobutanoate => isoleucine (M00019)
* Ectoine biosynthesis, aspartate => ectoine (M00033)
* Citrate cycle, first carbon oxidation, oxaloacetate => 2-oxoglutarate (M00010)
* Citrate cycle, second carbon oxidation, 2-oxoglutarate => oxaloacetate (M00011)
* Leucine biosynthesis, 2-oxoisovalerate => 2-oxoisocaproate (M00432)
* Pyruvate oxidation, pyruvate => acetyl-CoA (M00307)
